# Biosynthesis of nucleotide sugars - Brucella anthropi OAB
KEGG pathway oah01250
Organism: Brucella anthropi OAB (Prokaryotes > Bacteria > Alphaproteobacteria > Brucella)
Genes are placed on KEGG's reference pathway by orthology. The organism may not use every step.
Class: Pathway map

UDP-MurNAc biosynthesis, Fru-6P => UDP-MurNAc (module M00995, complete in this genome):
(1) D-Fructose 6-phosphate => D-Glucosamine 6-phosphate. L-Glutamine + D-Fructose 6-phosphate <=> L-Glutamate + D-Glucosamine 6-phosphate (R00768, EC 2.6.1.16). Catalysed by glutamine---fructose-6-phosphate transaminase (isomerizing): DR92_1021, glmS (DR92_2840).
(2) D-Glucosamine 6-phosphate => alpha-D-Glucosamine 1-phosphate. alpha-D-Glucosamine 1-phosphate <=> D-Glucosamine 6-phosphate (R02060, EC 5.4.2.10). Catalysed by phosphoglucosamine mutase: glmM (DR92_777).
(3) alpha-D-Glucosamine 1-phosphate => N-Acetyl-alpha-D-glucosamine 1-phosphate. Acetyl-CoA + alpha-D-Glucosamine 1-phosphate <=> CoA + N-Acetyl-alpha-D-glucosamine 1-phosphate (R05332, EC 2.3.1.157). Catalysed by bifunctional UDP-N-acetylglucosamine pyrophosphorylase / glucosamine-1-phosphate N-acetyltransferase: glmU (DR92_2839).
(4) N-Acetyl-alpha-D-glucosamine 1-phosphate => UDP-N-acetyl-alpha-D-glucosamine. UTP + N-Acetyl-alpha-D-glucosamine 1-phosphate <=> Diphosphate + UDP-N-acetyl-alpha-D-glucosamine (R00416, EC 2.7.7.23). Catalysed by bifunctional UDP-N-acetylglucosamine pyrophosphorylase / glucosamine-1-phosphate N-acetyltransferase: glmU.
(5) UDP-N-acetyl-alpha-D-glucosamine => UDP-N-acetyl-3-(1-carboxyvinyl)-D-glucosamine. Phosphoenolpyruvate + UDP-N-acetyl-alpha-D-glucosamine <=> UDP-N-acetyl-3-(1-carboxyvinyl)-D-glucosamine + Orthophosphate (R00660, EC 2.5.1.7). Catalysed by UDP-N-acetylglucosamine 1-carboxyvinyltransferase: murA (DR92_2613), murA (DR92_3379).
(6) UDP-N-acetyl-3-(1-carboxyvinyl)-D-glucosamine => UDP-N-acetylmuramate. UDP-N-acetylmuramate + NAD+ <=> UDP-N-acetyl-3-(1-carboxyvinyl)-D-glucosamine + NADH + H+ (R03191, EC 1.3.1.98). Catalysed by UDP-N-acetylmuramate dehydrogenase: murB (DR92_1230). Alternatively: UDP-N-acetylmuramate + NADP+ <=> UDP-N-acetyl-3-(1-carboxyvinyl)-D-glucosamine + NADPH + H+ (R03192, EC 1.3.1.98). Catalysed by UDP-N-acetylmuramate dehydrogenase: murB.

dTDP-L-Rha biosynthesis, Glc-1P => dTDP-L-Rha (module M00793, complete in this genome):
(1) D-Glucose 1-phosphate => dTDP-glucose. dTTP + D-Glucose 1-phosphate <=> Diphosphate + dTDP-glucose (R02328, EC 2.7.7.24). Catalysed by glucose-1-phosphate thymidylyltransferase: rfbA (DR92_2204).
(2) dTDP-glucose => dTDP-4-oxo-6-deoxy-D-glucose. dTDP-glucose <=> dTDP-4-oxo-6-deoxy-D-glucose + H2O (R06513, EC 4.2.1.46). Catalysed by dTDP-glucose 4,6-dehydratase: rfbB (DR92_2202), DR92_3537.
(3) dTDP-4-oxo-6-deoxy-D-glucose <=> dTDP-4-dehydro-beta-L-rhamnose (R06514, EC 5.1.3.13). Catalysed by dTDP-4-dehydrorhamnose 3,5-epimerase: DR92_1719, rfbC (DR92_2203), rfbC (DR92_3099).
(4) dTDP-4-dehydro-beta-L-rhamnose => dTDP-L-rhamnose. dTDP-L-rhamnose + NADP+ <=> dTDP-4-dehydro-beta-L-rhamnose + NADPH + H+ (R02777, EC 1.1.1.133). Catalysed by dTDP-4-dehydrorhamnose reductase: rfbD (DR92_2201).

UDP-Glc biosynthesis, Glc => UDP-Glc (module M00549, complete in this genome):
(1) alpha-D-Glucose => alpha-D-Glucose 6-phosphate. ATP + alpha-D-Glucose <=> ADP + alpha-D-Glucose 6-phosphate (R01786, EC 2.7.1.2). Catalysed by glucokinase: glk (DR92_896).
(2) alpha-D-Glucose 6-phosphate => D-Glucose 1-phosphate. D-Glucose 1-phosphate <=> alpha-D-Glucose 6-phosphate (R00959, EC 5.4.2.2). Catalysed by phosphoglucomutase: pgm (DR92_183).
(3) D-Glucose 1-phosphate => UDP-glucose. UTP + D-Glucose 1-phosphate <=> Diphosphate + UDP-glucose (R00289, EC 2.7.7.9). Catalysed by UTP--glucose-1-phosphate uridylyltransferase: galU (DR92_3977).

UDP-Xyl/L-Ara biosynthesis, UDP-Glc => UDP-Xyl => UDP-L-Ala (module M00997, complete in this genome):
(1) UDP-glucose => UDP-glucuronate. UDP-glucose + H2O + 2 NAD+ <=> UDP-glucuronate + 2 NADH + 2 H+ (R00286, EC 1.1.1.22). Catalysed by UDPglucose 6-dehydrogenase: DR92_1196, DR92_3830.
(2) UDP-glucuronate => UDP-D-xylose. UDP-glucuronate <=> UDP-D-xylose + CO2 (R01384, EC 4.1.1.35). Catalysed by UDP-glucuronate decarboxylase: DR92_3827.
(3) UDP-D-xylose <=> UDP-L-arabinose. UDP-L-arabinose <=> UDP-D-xylose (R01473, EC 5.1.3.5). Catalysed by UDP-arabinose 4-epimerase: galE (DR92_3828).

GDP-Man biosynthesis, Fru-6P => GDP-Man (module M01000, complete in this genome):
(1) D-Fructose 6-phosphate <=> D-Mannose 6-phosphate. D-Mannose 6-phosphate <=> D-Fructose 6-phosphate (R00772, EC 5.3.1.8). Catalysed by mannose-1-phosphate guanylyltransferase / mannose-6-phosphate isomerase: DR92_2199.
(2) D-Mannose 6-phosphate <=> D-Mannose 1-phosphate (R01818, EC 5.4.2.8). Catalysed by phosphomannomutase: DR92_2200.
(3) D-Mannose 1-phosphate => GDP-mannose. GTP + D-Mannose 1-phosphate <=> Diphosphate + GDP-mannose (R00885, EC 2.7.7.13). Catalysed by mannose-1-phosphate guanylyltransferase / mannose-6-phosphate isomerase: DR92_2199.

GDP-L-Fuc biosynthesis, GDP-Man => GDP-L-Fuc (module M01016, complete in this genome):
(1) GDP-mannose => GDP-4-dehydro-6-deoxy-D-mannose. GDP-mannose <=> GDP-4-dehydro-6-deoxy-D-mannose + H2O (R00888, EC 4.2.1.47). Catalysed by GDPmannose 4,6-dehydratase: gmd (DR92_3115).
(2) GDP-4-dehydro-6-deoxy-D-mannose => GDP-L-fucose. GDP-L-fucose + NADP+ <=> GDP-4-dehydro-6-deoxy-D-mannose + NADPH + H+ (R05692, EC 1.1.1.271). Catalysed by GDP-L-fucose synthase: ger1 (DR92_3116).

CMP-KDO biosynthesis, ribulose-5P => CMP-KDO (module M00063, partly present):
(1) D-Ribulose 5-phosphate => D-Arabinose 5-phosphate. D-Arabinose 5-phosphate <=> D-Ribulose 5-phosphate (R01530, EC 5.3.1.13). Catalysed by arabinose-5-phosphate isomerase: DR92_3980.
(2) D-Arabinose 5-phosphate => 3-Deoxy-D-manno-octulosonate 8-phosphate. 3-Deoxy-D-manno-octulosonate 8-phosphate + Orthophosphate <=> Phosphoenolpyruvate + D-Arabinose 5-phosphate + H2O (R03254, EC 2.5.1.55). Catalysed by 2-dehydro-3-deoxyphosphooctonate aldolase (KDO 8-P synthase): kdsA (DR92_1547).
(3) 3-Deoxy-D-manno-octulosonate 8-phosphate => 3-Deoxy-D-manno-octulosonate. Reaction R03350. No gene is listed for this step.
(4) 3-Deoxy-D-manno-octulosonate => CMP-3-deoxy-D-manno-octulosonate. CTP + 3-Deoxy-D-manno-octulosonate <=> Diphosphate + CMP-3-deoxy-D-manno-octulosonate (R03351, EC 2.7.7.38). Catalysed by 3-deoxy-manno-octulosonate cytidylyltransferase (CMP-KDO synthetase): kdsB (DR92_233).

UDP-MurNAc biosynthesis, anhMurNAc => UDP-MurNAc (module M00996, partly present):
(1) 1,6-Anhydro-N-acetyl-beta-muramate => N-Acetylmuramic acid 6-phosphate. ATP + 1,6-Anhydro-N-acetyl-beta-muramate + H2O <=> ADP + N-Acetylmuramic acid 6-phosphate (R12755, EC 2.7.1.170). Catalysed by anhydro-N-acetylmuramic acid kinase: DR92_3371.
(2) N-Acetylmuramic acid 6-phosphate => N-Acetylmuramate. Reaction R11785. No gene is listed for this step.
(3) N-Acetylmuramate => N-Acetylmuramic acid alpha-1-phosphate. N-Acetylmuramate + ATP <=> N-Acetylmuramic acid alpha-1-phosphate + ADP (R11024, EC 2.7.1.221). Catalysed by N-acetylmuramate 1-kinase: DR92_357.
(4) N-Acetylmuramic acid alpha-1-phosphate => UDP-N-acetylmuramate. N-Acetylmuramic acid alpha-1-phosphate + UTP <=> UDP-N-acetylmuramate + Diphosphate (R11025, EC 2.7.7.99). Catalysed by N-acetyl-alpha-D-muramate 1-phosphate uridylyltransferase: DR92_356.

Further reactions:
* D-Glucose 1-phosphate => CDP-glucose. CTP + D-Glucose 1-phosphate <=> Diphosphate + CDP-glucose (R00956, EC 2.7.7.33). Catalysed by glucose-1-phosphate cytidylyltransferase: DR92_3096.
* UDP-2-acetamido-2-deoxy-alpha-D-ribo-hex-3-uluronate => UDP-2-acetamido-3-amino-2,3-dideoxy-alpha-D-glucuronate. UDP-2-acetamido-2-deoxy-alpha-D-ribo-hex-3-uluronate + L-Glutamate <=> UDP-2-acetamido-3-amino-2,3-dideoxy-alpha-D-glucuronate + 2-Oxoglutarate (R10141, EC 2.6.1.98). Catalysed by UDP-2-acetamido-2-deoxy-ribo-hexuluronate aminotransferase: DR92_1050.
* N-Acetyl-D-glucosamine => N-Acetyl-D-glucosamine 6-phosphate. ATP + N-Acetyl-D-glucosamine <=> ADP + N-Acetyl-D-glucosamine 6-phosphate (R01201, EC 2.7.1.59). Catalysed by N-acetylglucosamine kinase: DR92_2999.
* UDP-glucuronate <=> UDP-D-galacturonate (R01385, EC 5.1.3.6). Catalysed by UDP-glucuronate 4-epimerase: DR92_2331.
* UDP-glucose <=> UDP-alpha-D-galactose (R00291, EC 5.1.3.2). Catalysed by UDP-glucose 4-epimerase: galE (DR92_1645), DR92_2228.
* alpha-D-Glucose 6-phosphate <=> D-Fructose 6-phosphate (R13199, EC 5.3.1.9). Catalysed by glucose-6-phosphate isomerase: DR92_2571.
* N-Acetyl-D-glucosamine => N-Acetyl-alpha-D-glucosamine 1-phosphate. N-Acetyl-D-glucosamine + ATP <=> N-Acetyl-alpha-D-glucosamine 1-phosphate + ADP (R08968, EC 2.7.1.162, 2.7.1.-). Catalysed by N-acetylmuramate 1-kinase: DR92_357.
* D-Fructose => D-Fructose 6-phosphate. ATP + D-Fructose <=> ADP + D-Fructose 6-phosphate (R00760, EC 2.7.1.4). Catalysed by fructokinase: DR92_118.

Modules complete in this genome:
* UDP-Glc biosynthesis, Glc => UDP-Glc (M00549)
* dTDP-L-Rha biosynthesis, Glc-1P => dTDP-L-Rha (M00793)
* UDP-GlcNAc biosynthesis, prokaryotes, Fru-6P => UDP-GlcNAc (M00909)
* UDP-MurNAc biosynthesis, Fru-6P => UDP-MurNAc (M00995)
* GDP-L-Fuc biosynthesis, GDP-Man => GDP-L-Fuc (M01016)
* UDP-Xyl/L-Ara biosynthesis, UDP-Glc => UDP-Xyl => UDP-L-Ala (M00997)
* UDP-GlcA/GalA biosynthesis, UDP-Glc => UDP-GlcA => UDP-GalA (M00999)
* GDP-Man biosynthesis, Fru-6P => GDP-Man (M01000)
